Cholesterol metabolism in Mycobacterium abscessus 3A 0119 R
Subsystem of AGORA2 Mycobacterium abscessus 3A 0119 R, a genome-scale metabolic model of Mycobacterium abscessus 3A 0119 R, version 2.01. It holds 3 reactions and 2 genes.
Reactions are grouped by the subsystem they have in other AGORA2 strains.

1. Dimethylallyltranstransferase, EC 2.5.1.1
   Dimethylallyl diphosphate + Isopentenyl diphosphate -> Geranyl diphosphate + Diphosphate  (cytoplasm)
   Genes: unknown gene and HJ97_RS15940 and unknown genes

2. Geranyltranstransferase, EC 2.5.1.10
   Geranyl diphosphate + Isopentenyl diphosphate -> Farnesyl diphosphate + Diphosphate  (cytoplasm)
   Genes: HJ97_RS05520 or (unknown gene and HJ97_RS15940 and unknown genes

3. Farnesyltranstransferase, EC 2.5.1.29
   Farnesyl diphosphate + Isopentenyl diphosphate -> 2-trans,6-trans,10-trans-geranylgeranyl diphosphate(3-) + Diphosphate  (cytoplasm)
   Genes: HJ97_RS05520 or HJ97_RS15940

Genes: HJ97_RS15940, HJ97_RS05520